Sulfur cycle - Chryseobacterium nakagawai
KEGG pathway cnk01320
Organism: Chryseobacterium nakagawai (Prokaryotes > Bacteria > Bacteroidota > Chryseobacterium)
Genes are placed on KEGG's reference pathway by orthology. The organism may not use every step.
Class: Pathway map

Sulfur is one of the six most common chemical elements CHNOPS that constitute living organisms. This map shows a biogeochemical cycle of sulfur compounds and how different microorganisms are responsible for chemical transformations under different environments including atmospheric, hydrospheric and lithospheric environments. Details of chemical reactions and responsible enzymes are shown in map00920 for Sulfur metabolism. Here chemical transformations are represented by KEGG modules, including sulfur reduction from elemental sulfur to hydrogen sulfide by sulfur-reducing bacteria and archaea, sulfide oxidation from hydrogen sulfide to elemental sulfur by sulfur-oxidizing phototrophs, sulfur oxidataion from thiosulfate to sulfate by sulfur-oxidizing chemotrophs, dissimilatory sulfate reduction by sulfate-reducing bacteria and archaea, and assimilatory sulfate reduction by both prokaryotes and eukaryotes excluding animals.

Assimilatory sulfate reduction, sulfate => H2S (module M00176, partly present):
1) Sulfate => Adenylyl sulfate. ATP + Sulfate <=> Diphosphate + Adenylyl sulfate (R00529, EC 2.7.7.4). Catalysed by sulfate adenylyltransferase subunit 1: EG343_01810; sulfate adenylyltransferase subunit 2: cysD (EG343_01805).
2) Adenylyl sulfate => 3'-Phosphoadenylyl sulfate. Reaction R00509. No gene is listed for this step.
3) 3'-Phosphoadenylyl sulfate => Sulfite. Thioredoxin + 3'-Phosphoadenylyl sulfate <=> Thioredoxin disulfide + Sulfite + Adenosine 3',5'-bisphosphate (R02021, EC 1.8.4.8). Catalysed by phosphoadenosine phosphosulfate reductase: EG343_01800.
4) Sulfite => Hydrogen sulfide. Hydrogen sulfide + 3 NADP+ + 3 H2O <=> Sulfite + 3 NADPH + 3 H+ (R00858, EC 1.8.1.2). Catalysed by sulfite reductase (NADPH) flavoprotein alpha-component: EG343_01830; sulfite reductase (NADPH) hemoprotein beta-component: cysI (EG343_01835).

Further reactions:
- Hydrogen sulfide => L-Cysteine. O-Acetyl-L-serine + Hydrogen sulfide <=> L-Cysteine + Acetate (R00897, EC 2.5.1.47). Catalysed by cysteine synthase: cysK (EG343_01820).

Other genes on the map:
- EG343_06825: quinol oxidase [K05908; EC 1.8.5.2]

Modules complete in this genome:
- Cysteine biosynthesis, serine => cysteine (M00021)
